# Biosynthesis of secondary metabolites - Natronobacterium gregoryi (part 2 of 2)
KEGG pathway nge01110
Organism: Natronobacterium gregoryi (Prokaryotes > Archaea > Methanobacteriota > Natronobacterium)
Projected from a reference pathway through KEGG orthologs, so not all of it need apply to this organism.

Further reactions:
* Fe-coproporphyrin III <=> Heme. Fe-coproporphyrin III + 2 Hydrogen peroxide <=> Heme + 2 CO2 + 4 H2O (R11522, EC 1.3.98.5). Catalysed by hydrogen peroxide-dependent heme synthase: Natgr_2412.
* L-Arogenate <=> L-Phenylalanine. L-Arogenate <=> L-Phenylalanine + H2O + CO2 (R00691, EC 4.2.1.51). Catalysed by prephenate dehydratase: Natgr_1390.
* trans,trans-Farnesyl diphosphate <=> di-trans,poly-cis-Undecaprenyl diphosphate. trans,trans-Farnesyl diphosphate + 8 Isopentenyl diphosphate <=> di-trans,poly-cis-Undecaprenyl diphosphate + 8 Diphosphate (R06447, EC 2.5.1.31). Catalysed by undecaprenyl diphosphate synthase: Natgr_3190.
* Acetyl-CoA <=> Malonyl-CoA. ATP + Acetyl-CoA + HCO3- <=> ADP + Orthophosphate + Malonyl-CoA (R00742, EC 6.4.1.2). Catalysed by acetyl-CoA/propionyl-CoA/long-chain acyl-CoA carboxylase, biotin carboxylase, biotin carboxyl carrier protein: Natgr_0598; acetyl-CoA/propionyl-CoA carboxylase carboxyl transferase subunit: Natgr_0600; acetyl-CoA/propionyl-CoA carboxylase, PccX subunit: Natgr_0599.
* Acetaldehyde <=> Acetate. Acetaldehyde + NAD+ + H2O <=> Acetate + NADH + H+ (R00710, EC 1.2.1.3). Catalysed by aldehyde dehydrogenase (NAD+): Natgr_2311, Natgr_2669.
* Acetate <=> Acetyl-CoA. ATP + Acetate + CoA <=> AMP + Diphosphate + Acetyl-CoA (R00235, EC 6.2.1.1). Catalysed by acetyl-CoA synthetase: Natgr_0528, Natgr_0530, Natgr_1583, Natgr_3012.
* Propanoyl-CoA + Acetyl-CoA <=> 2-Methylacetoacetyl-CoA. Propanoyl-CoA + Acetyl-CoA <=> CoA + 2-Methylacetoacetyl-CoA (R00927, EC 2.3.1.16). Catalysed by acetyl-CoA acyltransferase: Natgr_1273.
* Malonyl-CoA <=> Dodecanoyl-[acyl-carrier protein]. Malonyl-CoA + Acetyl-CoA <=> Dodecanoyl-[acyl-carrier protein] (R11671). Catalysed by 3-oxoacyl-[acyl-carrier protein] reductase: Natgr_0372, Natgr_0427, Natgr_0594, Natgr_3259.
* L-Aspartate <=> Oxaloacetate. L-Aspartate + 2-Oxoglutarate <=> Oxaloacetate + L-Glutamate (R00355, EC 2.6.1.1). Catalysed by aspartate aminotransferase: Natgr_0871, Natgr_2941.
* Oxaloacetate <=> Phosphoenolpyruvate. ATP + Oxaloacetate <=> ADP + Phosphoenolpyruvate + CO2 (R00341, EC 4.1.1.49). Catalysed by phosphoenolpyruvate carboxykinase (ATP): Natgr_2938.
* Glycerone phosphate <=> sn-Glycerol 1-phosphate. sn-Glycerol 1-phosphate + NAD+ <=> Glycerone phosphate + NADH + H+ (R05679, EC 1.1.1.261). Catalysed by glycerol-1-phosphate dehydrogenase [NAD(P)+]: Natgr_3656.
* sn-Glycerol 1-phosphate <=> 3-(O-Geranylgeranyl)-sn-glycerol 1-phosphate. Geranylgeranyl diphosphate + sn-Glycerol 1-phosphate <=> Diphosphate + 3-(O-Geranylgeranyl)-sn-glycerol 1-phosphate (R04158, EC 2.5.1.41). Catalysed by phosphoglycerol geranylgeranyltransferase: Natgr_0591, Natgr_1269, Natgr_2083.
* 3-(O-Geranylgeranyl)-sn-glycerol 1-phosphate <=> 2,3-Bis-(O-geranylgeranyl)-sn-glycerol 1-phosphate. Geranylgeranyl diphosphate + 3-(O-Geranylgeranyl)-sn-glycerol 1-phosphate <=> Diphosphate + 2,3-Bis-(O-geranylgeranyl)-sn-glycerol 1-phosphate (R04520, EC 2.5.1.42). Catalysed by geranylgeranylglycerol-phosphate geranylgeranyltransferase: Natgr_0626.
* 2,3-Bis-(O-geranylgeranyl)-sn-glycerol 1-phosphate <=> CDP-2,3-bis-(O-geranylgeranyl)-sn-glycerol. CTP + 2,3-Bis-(O-geranylgeranyl)-sn-glycerol 1-phosphate <=> Diphosphate + CDP-2,3-bis-(O-geranylgeranyl)-sn-glycerol (R08966, EC 2.7.7.67). Catalysed by CDP-2,3-bis-(O-geranylgeranyl)-sn-glycerol synthase: Natgr_2464.
* CDP-2,3-bis-(O-geranylgeranyl)-sn-glycerol <=> 2,3-Bis-(O-geranylgeranyl)-sn-glycero-1-phospho-L-serine. CDP-2,3-bis-(O-geranylgeranyl)-sn-glycerol + L-Serine <=> CMP + 2,3-Bis-(O-geranylgeranyl)-sn-glycero-1-phospho-L-serine (R10255, EC 2.7.8.38). Catalysed by archaetidylserine synthase: Natgr_0924.
* 2,3-Bis-(O-geranylgeranyl)-sn-glycerol 1-phosphate <=> 2,3-Bis-(O-phytanyl)-sn-glycerol 1-phosphate. 2,3-Bis-(O-phytanyl)-sn-glycerol 1-phosphate + 8 NAD+ <=> 2,3-Bis-(O-geranylgeranyl)-sn-glycerol 1-phosphate + 8 NADH + 8 H+ (R10325, EC 1.3.1.101). Catalysed by digeranylgeranylglycerophospholipid reductase: Natgr_0786, Natgr_0958, Natgr_1266, Natgr_3103.
* 2,3-Bis-(O-geranylgeranyl)-sn-glycerol 1-phosphate <=> 2,3-Bis-(O-phytanyl)-sn-glycerol 1-phosphate. 2,3-Bis-(O-phytanyl)-sn-glycerol 1-phosphate + 8 NADP+ <=> 2,3-Bis-(O-geranylgeranyl)-sn-glycerol 1-phosphate + 8 NADPH + 8 H+ (R10326, EC 1.3.1.101). Catalysed by digeranylgeranylglycerophospholipid reductase: Natgr_0786, Natgr_0958, Natgr_1266, Natgr_3103.
* 2,3-Bis-(O-geranylgeranyl)-sn-glycerol 1-phosphate <=> 2,3-Bis-(O-phytanyl)-sn-glycerol 1-phosphate. 2,3-Bis-(O-phytanyl)-sn-glycerol 1-phosphate + Acceptor <=> 2,3-Bis-(O-geranylgeranyl)-sn-glycerol 1-phosphate + Reduced acceptor (R10331, EC 1.3.7.11). Catalysed by digeranylgeranylglycerophospholipid reductase: Natgr_0786, Natgr_0958, Natgr_1266, Natgr_3103.
* Glycerone phosphate <=> sn-Glycerol 1-phosphate. sn-Glycerol 1-phosphate + NADP+ <=> Glycerone phosphate + NADPH + H+ (R05680, EC 1.1.1.261). Catalysed by glycerol-1-phosphate dehydrogenase [NAD(P)+]: Natgr_3656.
* Pyruvate <=> Phosphoenolpyruvate. ATP + Pyruvate + H2O <=> AMP + Phosphoenolpyruvate + Orthophosphate (R00199, EC 2.7.9.2). Catalysed by pyruvate, water dikinase: Natgr_2899, Natgr_3052.
* Pyruvate <=> Phosphoenolpyruvate. ATP + Pyruvate <=> ADP + Phosphoenolpyruvate (R00200, EC 2.7.1.40). Catalysed by pyruvate kinase: Natgr_0653.
* Pyruvate <=> Acetyl-CoA. Pyruvate + CoA + NAD+ <=> Acetyl-CoA + CO2 + NADH + H+ (R00209, EC 1.2.1.104). Catalysed by pyruvate dehydrogenase E1 component subunit alpha: Natgr_1353; pyruvate dehydrogenase E1 component subunit beta: Natgr_1352; dihydrolipoyl dehydrogenase: Natgr_1350; pyruvate dehydrogenase E2 component (dihydrolipoyllysine-residue acetyltransferase): Natgr_1351.
* Pyruvate <=> Acetyl-CoA. 2 Reduced ferredoxin + Acetyl-CoA + CO2 + 2 H+ <=> 2 Oxidized ferredoxin + Pyruvate + CoA (R01196, EC 1.2.7.1, 1.2.7.11). Catalysed by pyruvate ferredoxin oxidoreductase alpha subunit: Natgr_3239; pyruvate ferredoxin oxidoreductase beta subunit: Natgr_3238; 2-oxoglutarate/2-oxoacid ferredoxin oxidoreductase subunit alpha: Natgr_3122; 2-oxoglutarate/2-oxoacid ferredoxin oxidoreductase subunit beta: Natgr_3123.
* Sinapyl alcohol <=> Syringyl lignin (R03919, EC 1.11.1.21). Catalysed by catalase-peroxidase: Natgr_0484.
* Dopamine <=> 3,4-Dihydroxyphenylacetaldehyde. Dopamine + H2O + Oxygen <=> 3,4-Dihydroxyphenylacetaldehyde + Ammonia + Hydrogen peroxide (R04300, EC 1.4.3.4). Catalysed by monoamine oxidase: Natgr_0788.
* L-Tyrosine <=> 3-(4-Hydroxyphenyl)pyruvate. L-Tyrosine + 2-Oxoglutarate <=> 3-(4-Hydroxyphenyl)pyruvate + L-Glutamate (R00734, EC 2.6.1.1, 2.6.1.9). Catalysed by aspartate aminotransferase: Natgr_0871, Natgr_2941; histidinol-phosphate aminotransferase: Natgr_3600.
* L-Tyrosine <=> Tyramine. L-Tyrosine <=> Tyramine + CO2 (R00736, EC 4.1.1.25). Catalysed by tyrosine decarboxylase / aspartate 1-decarboxylase: Natgr_3048.
* Coniferyl alcohol <=> Guaiacyl lignin (R02596, EC 1.11.1.21). Catalysed by catalase-peroxidase: Natgr_0484.
* 4-Coumaryl alcohol <=> p-Hydroxyphenyl lignin (R04007, EC 1.11.1.21). Catalysed by catalase-peroxidase: Natgr_0484.
* L-Valine <=> 3-Methyl-2-oxobutanoic acid. L-Valine + H2O + NAD+ <=> 3-Methyl-2-oxobutanoic acid + Ammonia + NADH + H+ (R01434, EC 1.4.1.9). Catalysed by leucine dehydrogenase: Natgr_3353.
* L-Isoleucine <=> (S)-3-Methyl-2-oxopentanoic acid. L-Isoleucine + NAD+ + H2O <=> (S)-3-Methyl-2-oxopentanoic acid + Ammonia + NADH + H+ (R02196, EC 1.4.1.9). Catalysed by leucine dehydrogenase: Natgr_3353.
* 2-Oxoglutarate <=> Succinyl-CoA. 2 Reduced ferredoxin + Succinyl-CoA + CO2 + 2 H+ <=> 2 Oxidized ferredoxin + 2-Oxoglutarate + CoA (R01197, EC 1.2.7.11, 1.2.7.3). Catalysed by 2-oxoglutarate/2-oxoacid ferredoxin oxidoreductase subunit alpha: Natgr_3122; 2-oxoglutarate/2-oxoacid ferredoxin oxidoreductase subunit beta: Natgr_3123.
* 2-Oxoglutarate <=> Succinyl-CoA. 2-Oxoglutarate + CoA + NAD+ <=> Succinyl-CoA + CO2 + NADH + H+ (R08549, EC 1.2.1.105). Catalysed by dihydrolipoyl dehydrogenase: Natgr_1350.
* L-Glutamate <=> L-Glutamyl 5-phosphate. ATP + L-Glutamate <=> ADP + L-Glutamyl 5-phosphate (R00239, EC 2.7.2.11). Catalysed by glutamate 5-kinase: Natgr_2468.
* Uroporphyrinogen I <=> Coproporphyrinogen I. Uroporphyrinogen I <=> Coproporphyrinogen I + 4 CO2 (R04972, EC 4.1.1.37). Catalysed by uroporphyrinogen decarboxylase: Natgr_3137.
* Coproporphyrinogen III <=> Coproporphyrin III. Coproporphyrinogen III + 3 Oxygen <=> Coproporphyrin III + 3 Hydrogen peroxide (R04178, EC 1.3.3.15). Catalysed by protoporphyrinogen/coproporphyrinogen III oxidase: Natgr_0465.
* Protoporphyrin <=> Magnesium protoporphyrin. ATP + Protoporphyrin + Magnesium cation + H2O <=> ADP + Orthophosphate + Magnesium protoporphyrin + 2 H+ (R03877, EC 6.6.1.1). Catalysed by magnesium chelatase subunit D: Natgr_0115.
* Heme <=> Heme O. Heme + H2O + trans,trans-Farnesyl diphosphate <=> Heme O + Diphosphate (R07411, EC 2.5.1.141). Catalysed by heme o synthase: Natgr_0675.
* Heme O <=> Heme A. Heme O + H2O + 2 Acceptor <=> Heme A + 2 Reduced acceptor (R07412, EC 1.17.99.9). Catalysed by heme a synthase: Natgr_0392.
* 3-Phospho-D-glycerate <=> 3-Phospho-D-glyceroyl phosphate. ATP + 3-Phospho-D-glycerate <=> ADP + 3-Phospho-D-glyceroyl phosphate (R01512, EC 2.7.2.3). Catalysed by phosphoglycerate kinase: Natgr_1662.
* 3-Phospho-D-glycerate <=> 3-Phosphonooxypyruvate. 3-Phospho-D-glycerate + NAD+ <=> 3-Phosphonooxypyruvate + NADH + H+ (R01513, EC 1.1.1.95). Catalysed by D-3-phosphoglycerate dehydrogenase / 2-oxoglutarate reductase: Natgr_1696, Natgr_3368.
* L-Serine <=> Pyruvate. L-Serine <=> Pyruvate + Ammonia (R00220, EC 4.3.1.19). Catalysed by threonine dehydratase: Natgr_1639, Natgr_2749.
* L-Serine <=> O-Phospho-L-serine. O-Phospho-L-serine + H2O <=> L-Serine + Orthophosphate (R00582, EC 3.1.3.3). Catalysed by phosphoserine phosphatase: Natgr_1427.
* L-Cystathionine <=> L-Cysteine. L-Cystathionine + H2O <=> L-Cysteine + Ammonia + 2-Oxobutanoate (R01001, EC 4.4.1.1). Catalysed by cystathionine gamma-lyase: Natgr_2150, Natgr_3575.
* 2-(2'-Methylthio)ethylmalic acid <=> 3-(2'-Methylthio)ethylmalic acid (R08620, EC 4.2.1.170). Catalysed by 3-isopropylmalate/(R)-2-methylmalate dehydratase large subunit: Natgr_0083.
* 2-Oxo-5-methylthiopentanoic acid <=> Homomethionine. 2-Oxo-5-methylthiopentanoic acid + L-Amino acid <=> Homomethionine + 2-Oxo acid (R08622, EC 2.6.1.-). Catalysed by branched-chain amino acid aminotransferase: Natgr_0922, Natgr_2260.
* L-Homocysteine <=> L-Methionine. 5-Methyltetrahydropteroyltri-L-glutamate + L-Homocysteine <=> Tetrahydropteroyltri-L-glutamate + L-Methionine (R04405, EC 2.1.1.14). Catalysed by 5-methyltetrahydropteroyltriglutamate--homocysteine methyltransferase: Natgr_2139, Natgr_2140.
* D-Glycerate <=> 2-Phospho-D-glycerate. D-Glycerate + ATP <=> 2-Phospho-D-glycerate + ADP (R08572, EC 2.7.1.165). Catalysed by glycerate 2-kinase: Natgr_3160.
* 2-Phospho-D-glycerate <=> Phosphoenolpyruvate. 2-Phospho-D-glycerate <=> Phosphoenolpyruvate + H2O (R00658, EC 4.2.1.11). Catalysed by enolase 1/2/3: Natgr_2561.
* 2-Phospho-D-glycerate <=> 3-Phospho-D-glycerate (R01518, EC 5.4.2.12). Catalysed by 2,3-bisphosphoglycerate-independent phosphoglycerate mutase: Natgr_2688.
* Ammonia <=> Carbamoyl phosphate. ATP + Ammonia + HCO3- <=> ADP + Carbamoyl phosphate + H2O (R00150, EC 2.7.2.2). Catalysed by carbamate kinase: Natgr_0688.
* Ammonia <=> L-Glutamine. L-Glutamine + H2O <=> L-Glutamate + Ammonia (R00256, EC 3.5.1.2, 6.3.5.5). Catalysed by carbamoyl-phosphate synthase large subunit: Natgr_3603; carbamoyl-phosphate synthase small subunit: Natgr_0998; phosphoribosylformylglycinamidine synthase subunit PurQ / glutaminase: Natgr_1085.
* L-Proline <=> (S)-1-Pyrroline-5-carboxylate. L-Proline + NAD+ <=> (S)-1-Pyrroline-5-carboxylate + NADH + H+ (R01248, EC 1.5.1.2). Catalysed by pyrroline-5-carboxylate reductase: Natgr_2467.
* L-Proline <=> (S)-1-Pyrroline-5-carboxylate. L-Proline + NADP+ <=> (S)-1-Pyrroline-5-carboxylate + NADPH + H+ (R01251, EC 1.5.1.2). Catalysed by pyrroline-5-carboxylate reductase: Natgr_2467.
* L-Proline <=> (S)-1-Pyrroline-5-carboxylate. L-Proline + Quinone <=> (S)-1-Pyrroline-5-carboxylate + Hydroquinone (R01253, EC 1.5.5.2). Catalysed by proline dehydrogenase: Natgr_1218, Natgr_2462.
* Links D-Glyceraldehyde and D-Glycerate. D-Glyceraldehyde + NAD+ + H2O <=> D-Glycerate + NADH + H+ (R01752, EC 1.2.1.3). Catalysed by aldehyde dehydrogenase (NAD+): Natgr_2311, Natgr_2669.
* Phosphatidylserine <=> Phosphatidylethanolamine. Phosphatidylserine <=> Phosphatidylethanolamine + CO2 (R02055, EC 4.1.1.65). Catalysed by phosphatidylserine decarboxylase: Natgr_3287.
* Phosphatidylethanolamine <=> Phosphatidyl-N-methylethanolamine. S-Adenosyl-L-methionine + Phosphatidylethanolamine <=> S-Adenosyl-L-homocysteine + Phosphatidyl-N-methylethanolamine (R02056, EC 2.1.1.17). Catalysed by phosphatidylethanolamine/phosphatidyl-N-methylethanolamine N-methyltransferase: Natgr_0932.
* Phosphatidyl-N-methylethanolamine <=> Phosphatidyl-N-dimethylethanolamine. S-Adenosyl-L-methionine + Phosphatidyl-N-methylethanolamine <=> S-Adenosyl-L-homocysteine + Phosphatidyl-N-dimethylethanolamine (R03424, EC 2.1.1.71). Catalysed by phosphatidylethanolamine/phosphatidyl-N-methylethanolamine N-methyltransferase: Natgr_0932.
* Phosphatidyl-N-dimethylethanolamine <=> Phosphatidylcholine. S-Adenosyl-L-methionine + Phosphatidyl-N-dimethylethanolamine <=> S-Adenosyl-L-homocysteine + Phosphatidylcholine (R01320, EC 2.1.1.71). Catalysed by phosphatidylethanolamine/phosphatidyl-N-methylethanolamine N-methyltransferase: Natgr_0932.
* ADP <=> ATP. ATP + NDP <=> ADP + Nucleoside triphosphate (R00331, EC 2.7.4.6). Catalysed by nucleoside-diphosphate kinase: Natgr_2582.
* L-Glutamate 5-semialdehyde <=> L-Glutamyl 5-phosphate. L-Glutamate 5-semialdehyde + Orthophosphate + NADP+ <=> L-Glutamyl 5-phosphate + NADPH + H+ (R03313, EC 1.2.1.41). Catalysed by glutamate-5-semialdehyde dehydrogenase: Natgr_2469.
* D-Fructose 1,6-bisphosphate <=> Glycerone phosphate + D-Glyceraldehyde 3-phosphate (R01068, EC 4.1.2.13). Catalysed by fructose-bisphosphate aldolase, class I: Natgr_2902; fructose-bisphosphate aldolase / 2-amino-3,7-dideoxy-D-threo-hept-6-ulosonate synthase: Natgr_0761.
* D-Glyceraldehyde 3-phosphate <=> Glycerone phosphate (R01015, EC 5.3.1.1). Catalysed by triosephosphate isomerase (TIM): Natgr_3595.
* D-Glyceraldehyde 3-phosphate <=> 3-Phospho-D-glyceroyl phosphate. D-Glyceraldehyde 3-phosphate + Orthophosphate + NAD+ <=> 3-Phospho-D-glyceroyl phosphate + NADH + H+ (R01061, EC 1.2.1.12, 1.2.1.59). Catalysed by glyceraldehyde 3-phosphate dehydrogenase (phosphorylating): Natgr_1663, Natgr_2895; glyceraldehyde-3-phosphate dehydrogenase (NAD(P)+) (phosphorylating): Natgr_1664.
* D-Glyceraldehyde 3-phosphate <=> 3-Phospho-D-glyceroyl phosphate. D-Glyceraldehyde 3-phosphate + Orthophosphate + NADP+ <=> 3-Phospho-D-glyceroyl phosphate + NADPH + H+ (R01063, EC 1.2.1.59). Catalysed by glyceraldehyde-3-phosphate dehydrogenase (NAD(P)+) (phosphorylating): Natgr_1664.
* D-Ribose 5-phosphate <=> 5-Phospho-alpha-D-ribose 1-diphosphate. ATP + D-Ribose 5-phosphate <=> AMP + 5-Phospho-alpha-D-ribose 1-diphosphate (R01049, EC 2.7.6.1). Catalysed by ribose-phosphate pyrophosphokinase: Natgr_1686.
* D-Ribose 5-phosphate <=> D-Ribulose 5-phosphate (R01056, EC 5.3.1.6). Catalysed by ribose 5-phosphate isomerase A: Natgr_1572.
* D-Fructose 6-phosphate <=> D-Fructose 1,6-bisphosphate. D-Fructose 1,6-bisphosphate + H2O <=> D-Fructose 6-phosphate + Orthophosphate (R00762, EC 3.1.3.11). Catalysed by fructose-1,6-bisphosphatase I: Natgr_2901.
* L-Aspartate 4-semialdehyde + 6-Deoxy-5-ketofructose 1-phosphate <=> 2-Amino-3,7-dideoxy-D-threo-hept-6-ulosonic acid. L-Aspartate 4-semialdehyde + 6-Deoxy-5-ketofructose 1-phosphate <=> 2-Amino-3,7-dideoxy-D-threo-hept-6-ulosonic acid + Hydroxypyruvaldehyde phosphate (R08568, EC 2.2.1.10). Catalysed by fructose-bisphosphate aldolase / 2-amino-3,7-dideoxy-D-threo-hept-6-ulosonate synthase: Natgr_0761.
* 2-Amino-3,7-dideoxy-D-threo-hept-6-ulosonic acid <=> 3-Dehydroquinate. 2-Amino-3,7-dideoxy-D-threo-hept-6-ulosonic acid + H2O + NAD+ <=> 3-Dehydroquinate + Ammonia + NADH + H+ (R08569, EC 1.4.1.24). Catalysed by 3-dehydroquinate synthase II: Natgr_1033.
* D-Fructose 6-phosphate <=> D-Fructose 1,6-bisphosphate. ADP + D-Fructose 6-phosphate <=> AMP + D-Fructose 1,6-bisphosphate (R05805, EC 2.7.1.146). Catalysed by ADP-dependent phosphofructokinase/glucokinase: Natgr_2898.
* 2-Oxoadipate <=> Glutaryl-CoA. 2-Oxoadipate + CoA + NAD+ <=> Glutaryl-CoA + CO2 + NADH + H+ (R01933, EC 1.2.1.-). Catalysed by dihydrolipoyl dehydrogenase: Natgr_1350.
* Glutaryl-CoA <=> Crotonoyl-CoA. Glutaryl-CoA + Electron-transferring flavoprotein <=> Crotonoyl-CoA + Reduced electron-transferring flavoprotein + CO2 (R02488, EC 1.3.8.6). Catalysed by glutaryl-CoA dehydrogenase: Natgr_1167.
* Indole <=> L-Tryptophan. L-Serine + Indole <=> L-Tryptophan + H2O (R00674, EC 4.2.1.20). Catalysed by tryptophan synthase alpha chain: Natgr_0762; tryptophan synthase beta chain: Natgr_0763, Natgr_2704.
* L-Arginine <=> L-Citrulline. L-Arginine + H2O <=> L-Citrulline + Ammonia (R00552, EC 3.5.3.6). Catalysed by arginine deiminase: Natgr_0687.
* L-Arginine <=> Agmatine. L-Arginine <=> Agmatine + CO2 (R00566, EC 4.1.1.19). Catalysed by arginine decarboxylase: Natgr_1971.
* Agmatine <=> Putrescine. Agmatine + H2O <=> Putrescine + Urea (R01157, EC 3.5.3.11). Catalysed by agmatinase: Natgr_3213.
* Propanoyl-CoA <=> (S)-Methylmalonyl-CoA. ATP + Propanoyl-CoA + HCO3- <=> ADP + Orthophosphate + (S)-Methylmalonyl-CoA (R01859, EC 6.4.1.3). Catalysed by acetyl-CoA/propionyl-CoA/long-chain acyl-CoA carboxylase, biotin carboxylase, biotin carboxyl carrier protein: Natgr_0598; acetyl-CoA/propionyl-CoA carboxylase carboxyl transferase subunit: Natgr_0600; acetyl-CoA/propionyl-CoA carboxylase, PccX subunit: Natgr_0599.
* Prephenate <=> 3-(4-Hydroxyphenyl)pyruvate. Prephenate + NAD+ <=> 3-(4-Hydroxyphenyl)pyruvate + CO2 + NADH + H+ (R01728, EC 1.3.1.12). Catalysed by prephenate dehydrogenase: Natgr_0227.
* Isocitrate <=> Oxalosuccinate. Isocitrate + NADP+ <=> Oxalosuccinate + NADPH + H+ (R01899, EC 1.1.1.42). Catalysed by isocitrate dehydrogenase: Natgr_1115.
* Oxalosuccinate <=> 2-Oxoglutarate. Oxalosuccinate <=> 2-Oxoglutarate + CO2 (R00268, EC 1.1.1.42). Catalysed by isocitrate dehydrogenase: Natgr_1115.
* (S)-Malate <=> Fumarate. (S)-Malate <=> Fumarate + H2O (R01082, EC 4.2.1.2). Catalysed by fumarate hydratase, class II: Natgr_0014.
* D-Glucose 1-phosphate <=> alpha-D-Glucose 6-phosphate (R00959, EC 5.4.2.2). Catalysed by phosphomannomutase / phosphoglucomutase: Natgr_1689.
* alpha-D-Glucose 6-phosphate <=> beta-D-Glucose 6-phosphate (R02739, EC 5.3.1.9). Catalysed by glucose-6-phosphate isomerase: Natgr_1014.
* 6-Phospho-D-gluconate <=> D-Ribulose 5-phosphate. 6-Phospho-D-gluconate + NADP+ <=> D-Ribulose 5-phosphate + CO2 + NADPH + H+ (R01528, EC 1.1.1.44). Catalysed by 6-phosphogluconate dehydrogenase: Natgr_2304.
* 6-Phospho-D-gluconate <=> D-Ribulose 5-phosphate. 6-Phospho-D-gluconate + NAD+ <=> D-Ribulose 5-phosphate + CO2 + NADH + H+ (R10221, EC 1.1.1.343). Catalysed by 6-phosphogluconate dehydrogenase: Natgr_2304.
* beta-D-Glucose 6-phosphate <=> D-Glucono-1,5-lactone 6-phosphate. beta-D-Glucose 6-phosphate + NAD+ <=> D-Glucono-1,5-lactone 6-phosphate + NADH + H+ (R10907, EC 1.1.1.388). Catalysed by NAD+ dependent glucose-6-phosphate dehydrogenase: Natgr_1320.
* alpha-D-Glucose 6-phosphate <=> beta-D-Fructose 6-phosphate (R02740, EC 5.3.1.9). Catalysed by glucose-6-phosphate isomerase: Natgr_1014.
* alpha-D-Glucose 6-phosphate <=> D-Fructose 6-phosphate (R13199, EC 5.3.1.9). Catalysed by glucose-6-phosphate isomerase: Natgr_1014.
* D-Glucose 1-phosphate <=> D-Glucose 6-phosphate (R08639, EC 5.4.2.2). Catalysed by phosphomannomutase / phosphoglucomutase: Natgr_1689.
* D-Glucose 6-phosphate <=> D-Glucose. ATP + D-Glucose <=> ADP + D-Glucose 6-phosphate (R00299, EC 2.7.1.2). Catalysed by glucokinase: Natgr_0459.
* D-Glucose 6-phosphate <=> D-Fructose 6-phosphate (R00771, EC 5.3.1.9). Catalysed by glucose-6-phosphate isomerase: Natgr_1014.
* 1D-myo-Inositol 3-phosphate <=> myo-Inositol. 1D-myo-Inositol 3-phosphate + H2O <=> myo-Inositol + Orthophosphate (R01187, EC 3.1.3.25). Catalysed by myo-inositol-1(or 4)-monophosphatase: Natgr_0202, Natgr_0330, Natgr_1371.
* L-Homoserine <=> O-Succinyl-L-homoserine. Succinyl-CoA + L-Homoserine <=> CoA + O-Succinyl-L-homoserine (R01777, EC 2.3.1.46). Catalysed by homoserine O-acetyltransferase/O-succinyltransferase: Natgr_1425.
* Succinate <=> Succinyl-CoA. ATP + Succinate + CoA <=> ADP + Orthophosphate + Succinyl-CoA (R00405, EC 6.2.1.5). Catalysed by succinyl-CoA synthetase alpha subunit: Natgr_3687; succinyl-CoA synthetase beta subunit: Natgr_3688.
* Succinate <=> Fumarate. Quinone + Succinate <=> Hydroquinone + Fumarate (R02164, EC 1.3.5.1). Catalysed by succinate dehydrogenase flavoprotein subunit: Natgr_0478, Natgr_0493; succinate dehydrogenase iron-sulfur subunit: Natgr_0492; succinate dehydrogenase cytochrome b subunit: Natgr_0490; succinate dehydrogenase membrane anchor subunit: Natgr_0491.
* Succinate <=> Succinyl-CoA. Succinyl-CoA + Acetate <=> Acetyl-CoA + Succinate (R10343, EC 2.8.3.18). Catalysed by succinyl-CoA:acetate CoA-transferase: Natgr_2180.
* L-Threonine <=> Glycine. L-Threonine <=> Glycine + Acetaldehyde (R00751, EC 4.1.2.48). Catalysed by threonine aldolase: Natgr_1817.
* L-Threonine <=> 2-Oxobutanoate. L-Threonine <=> 2-Oxobutanoate + Ammonia (R00996, EC 4.3.1.19). Catalysed by threonine dehydratase: Natgr_1639, Natgr_2749.
* Penicillin <=> 6-Aminopenicillanate. Penicillin + H2O <=> Carboxylate + 6-Aminopenicillanate (R02170, EC 3.5.1.11). Catalysed by penicillin G amidase: Natgr_2814.
* Fe-coproporphyrin III <=> Coproporphyrin III. Fe-coproporphyrin III + 2 H+ <=> Coproporphyrin III + Fe2+ (R11329, EC 4.99.1.9). Catalysed by protoporphyrin/coproporphyrin ferrochelatase: Natgr_3138.
* AMP <=> ADP. ATP + AMP <=> 2 ADP (R00127, EC 2.7.4.3). Catalysed by adenylate kinase: Natgr_0140; adenylate kinase: Natgr_3599.
* IMP <=> 1-(5'-Phosphoribosyl)-5-formamido-4-imidazolecarboxamide. IMP + H2O <=> 1-(5'-Phosphoribosyl)-5-formamido-4-imidazolecarboxamide (R01127, EC 3.5.4.10). Catalysed by IMP cyclohydrolase: Natgr_1767.
* IMP <=> Xanthosine 5'-phosphate. IMP + NAD+ + H2O <=> Xanthosine 5'-phosphate + NADH + H+ (R01130, EC 1.1.1.205). Catalysed by IMP dehydrogenase: Natgr_2810, Natgr_3267.
* Xanthosine 5'-phosphate <=> Xanthosine. Xanthosine 5'-phosphate + H2O <=> Xanthosine + Orthophosphate (R02719, EC 3.1.3.5). Catalysed by 5'/3'-nucleotidase: Natgr_0229, Natgr_0839.
* L-Asparagine <=> L-Aspartate. L-Asparagine + H2O <=> L-Aspartate + Ammonia (R00485, EC 3.5.1.1). Catalysed by L-asparaginase / beta-aspartyl-peptidase: Natgr_1117.
* L-Asparagine <=> L-Aspartate. ATP + L-Aspartate + L-Glutamine + H2O <=> AMP + Diphosphate + L-Asparagine + L-Glutamate (R00578, EC 6.3.5.4). Catalysed by asparagine synthase (glutamine-hydrolysing): Natgr_2237, Natgr_2372, Natgr_3612.
* N-Acetylornithine <=> L-Ornithine. N-Acetylornithine + H2O <=> Acetate + L-Ornithine (R00669, EC 3.5.1.16). Catalysed by acetylornithine deacetylase: Natgr_0717, Natgr_2321.
* 5-Phosphoribosylamine <=> 5-Phospho-alpha-D-ribose 1-diphosphate. 5-Phosphoribosylamine + Diphosphate + L-Glutamate <=> L-Glutamine + 5-Phospho-alpha-D-ribose 1-diphosphate + H2O (R01072, EC 2.4.2.14). Catalysed by amidophosphoribosyltransferase: Natgr_2174.
* L-Leucine <=> 4-Methyl-2-oxopentanoate. L-Leucine + H2O + NAD+ <=> 4-Methyl-2-oxopentanoate + Ammonia + NADH + H+ (R01088, EC 1.4.1.9). Catalysed by leucine dehydrogenase: Natgr_3353.
* L-Leucine <=> 4-Methyl-2-oxopentanoate. L-Leucine + 2-Oxoglutarate <=> 4-Methyl-2-oxopentanoate + L-Glutamate (R01090, EC 2.6.1.42). Catalysed by branched-chain amino acid aminotransferase: Natgr_0922, Natgr_2260.
* Butanoyl-CoA <=> Crotonoyl-CoA. Butanoyl-CoA + FAD <=> FADH2 + Crotonoyl-CoA (R01175, EC 1.3.8.7). Catalysed by acyl-CoA dehydrogenase: Natgr_0502.
* beta-D-Glucose <=> beta-D-Glucose 6-phosphate. ATP + beta-D-Glucose <=> ADP + beta-D-Glucose 6-phosphate (R01600, EC 2.7.1.2). Catalysed by glucokinase: Natgr_0459.
* beta-D-Glucose <=> beta-D-Glucose 6-phosphate. beta-D-Glucose + ADP <=> beta-D-Glucose 6-phosphate + AMP (R09086, EC 2.7.1.147). Catalysed by ADP-dependent phosphofructokinase/glucokinase: Natgr_2898.
* alpha-D-Glucose <=> alpha-D-Glucose 6-phosphate. ATP + alpha-D-Glucose <=> ADP + alpha-D-Glucose 6-phosphate (R01786, EC 2.7.1.2). Catalysed by glucokinase: Natgr_0459.
* (S)-3-Hydroxybutanoyl-CoA <=> Crotonoyl-CoA. (S)-3-Hydroxybutanoyl-CoA <=> Crotonoyl-CoA + H2O (R03026, EC 4.2.1.150). Catalysed by short-chain-enoyl-CoA hydratase: Natgr_1258.
* (S)-2-Methylbutanoyl-CoA <=> 2-Methylbut-2-enoyl-CoA. (S)-2-Methylbutanoyl-CoA + Acceptor <=> 2-Methylbut-2-enoyl-CoA + Reduced acceptor (R03172, EC 1.3.8.7). Catalysed by acyl-CoA dehydrogenase: Natgr_0502.
* 5-Phosphoribosylamine <=> 5'-Phosphoribosylglycinamide. ATP + 5-Phosphoribosylamine + Glycine <=> ADP + Orthophosphate + 5'-Phosphoribosylglycinamide (R04144, EC 6.3.4.13). Catalysed by phosphoribosylamine---glycine ligase: Natgr_3369.
* 5'-Phosphoribosylglycinamide <=> 5'-Phosphoribosyl-N-formylglycinamide. 10-Formyltetrahydrofolate + 5'-Phosphoribosylglycinamide <=> Tetrahydrofolate + 5'-Phosphoribosyl-N-formylglycinamide (R04325, EC 2.1.2.2). Catalysed by phosphoribosylglycinamide/phosphoribosylaminoimidazolecarboxamide formyltransferase: Natgr_0994.
* 5'-Phosphoribosyl-N-formylglycinamide <=> 2-(Formamido)-N1-(5'-phosphoribosyl)acetamidine. ATP + 5'-Phosphoribosyl-N-formylglycinamide + L-Glutamine + H2O <=> ADP + Orthophosphate + 2-(Formamido)-N1-(5'-phosphoribosyl)acetamidine + L-Glutamate (R04463, EC 6.3.5.3). Catalysed by phosphoribosylformylglycinamidine synthase subunit PurS: Natgr_1086; phosphoribosylformylglycinamidine synthase subunit PurQ / glutaminase: Natgr_1085; phosphoribosylformylglycinamidine synthase subunit PurL: Natgr_3237.
* 2-(Formamido)-N1-(5'-phosphoribosyl)acetamidine <=> Aminoimidazole ribotide. ATP + 2-(Formamido)-N1-(5'-phosphoribosyl)acetamidine <=> ADP + Orthophosphate + Aminoimidazole ribotide (R04208, EC 6.3.3.1). Catalysed by phosphoribosylformylglycinamidine cyclo-ligase: Natgr_3219.
* Aminoimidazole ribotide <=> 5-Carboxyamino-1-(5-phospho-D-ribosyl)imidazole. ATP + Aminoimidazole ribotide + HCO3- <=> ADP + Orthophosphate + 5-Carboxyamino-1-(5-phospho-D-ribosyl)imidazole (R07404, EC 6.3.4.18). Catalysed by 5-(carboxyamino)imidazole ribonucleotide synthase: Natgr_0869.
* 5-Carboxyamino-1-(5-phospho-D-ribosyl)imidazole <=> 1-(5-Phospho-D-ribosyl)-5-amino-4-imidazolecarboxylate (R07405, EC 5.4.99.18). Catalysed by 5-(carboxyamino)imidazole ribonucleotide mutase: Natgr_0868.
* 1-(5-Phospho-D-ribosyl)-5-amino-4-imidazolecarboxylate <=> 1-(5'-Phosphoribosyl)-5-amino-4-(N-succinocarboxamide)-imidazole. ATP + 1-(5-Phospho-D-ribosyl)-5-amino-4-imidazolecarboxylate + L-Aspartate <=> ADP + Orthophosphate + 1-(5'-Phosphoribosyl)-5-amino-4-(N-succinocarboxamide)-imidazole (R04591, EC 6.3.2.6). Catalysed by phosphoribosylaminoimidazole-succinocarboxamide synthase: Natgr_1098.
* 1-(5'-Phosphoribosyl)-5-amino-4-(N-succinocarboxamide)-imidazole <=> 1-(5'-Phosphoribosyl)-5-amino-4-imidazolecarboxamide. 1-(5'-Phosphoribosyl)-5-amino-4-(N-succinocarboxamide)-imidazole <=> Fumarate + 1-(5'-Phosphoribosyl)-5-amino-4-imidazolecarboxamide (R04559, EC 4.3.2.2). Catalysed by adenylosuccinate lyase: Natgr_0993.
* 1-(5'-Phosphoribosyl)-5-amino-4-imidazolecarboxamide <=> 1-(5'-Phosphoribosyl)-5-formamido-4-imidazolecarboxamide. 10-Formyltetrahydrofolate + 1-(5'-Phosphoribosyl)-5-amino-4-imidazolecarboxamide <=> Tetrahydrofolate + 1-(5'-Phosphoribosyl)-5-formamido-4-imidazolecarboxamide (R04560, EC 2.1.2.3). Catalysed by phosphoribosylglycinamide/phosphoribosylaminoimidazolecarboxamide formyltransferase: Natgr_0994.
* alpha-D-Glucose <=> alpha-D-Glucose 6-phosphate. alpha-D-Glucose + ADP <=> alpha-D-Glucose 6-phosphate + AMP (R09085, EC 2.7.1.147). Catalysed by ADP-dependent phosphofructokinase/glucokinase: Natgr_2898.
* Very-long-chain acyl-CoA <=> Very-long-chain alpha-carboxyacyl-CoA. ATP + Very-long-chain acyl-CoA + HCO3- <=> ADP + Orthophosphate + Very-long-chain alpha-carboxyacyl-CoA (R13256, EC 6.4.1.-). Catalysed by acetyl-CoA/propionyl-CoA/long-chain acyl-CoA carboxylase, biotin carboxylase, biotin carboxyl carrier protein: Natgr_0598.
* UDP-glucose <=> alpha,alpha'-Trehalose 6-phosphate. UDP-glucose + alpha-D-Glucose 6-phosphate <=> UDP + alpha,alpha'-Trehalose 6-phosphate (R02737, EC 2.4.1.15). Catalysed by trehalose 6-phosphate synthase/phosphatase: Natgr_3346.
* alpha,alpha'-Trehalose 6-phosphate <=> alpha,alpha-Trehalose. alpha,alpha'-Trehalose 6-phosphate + H2O <=> alpha,alpha-Trehalose + Orthophosphate (R02778, EC 3.1.3.12). Catalysed by trehalose 6-phosphate phosphatase: Natgr_3347; trehalose 6-phosphate synthase/phosphatase: Natgr_3346.
* Prephytoene diphosphate <=> all-trans-Phytoene + Diphosphate (R07270, EC 2.5.1.32). Catalysed by 15-cis-phytoene synthase: Natgr_2207.
* Enzyme N6-(dihydrolipoyl)lysine + NAD+ <=> Enzyme N6-(lipoyl)lysine + NADH + H+ (R07618, EC 1.8.1.4). Catalysed by dihydrolipoyl dehydrogenase: Natgr_1350.

Other genes on the map:
* Natgr_2846: nitric oxide synthase, oxygenase domain protein [K00491; EC 1.14.14.47]
* Natgr_1614: acetylglutamate kinase [K05828; EC 2.7.2.17, 2.7.2.19]
* Natgr_1613: N-acetyl-gamma-glutamyl-phosphate reductase, common form [K05829; EC 1.2.1.103, 1.2.1.106]
* Natgr_1615: ornithine/acetylornithine aminotransferase [K05830; EC 2.6.1.118, 2.6.1.124]

Modules complete in this genome:
* Valine/isoleucine biosynthesis, pyruvate => valine / 2-oxobutanoate => isoleucine (M00019)
* Cysteine biosynthesis, serine => cysteine (M00021)
* Tryptophan biosynthesis, chorismate => tryptophan (M00023)
* C10-C20 isoprenoid biosynthesis, bacteria (M00364)
* C10-C20 isoprenoid biosynthesis, archaea (M00365)
* Histidine biosynthesis, PRPP => histidine (M00026)
* Threonine biosynthesis, aspartate => homoserine => threonine (M00018)
* Leucine biosynthesis, 2-oxoisovalerate => 2-oxoisocaproate (M00432)
* C5 isoprenoid biosynthesis, mevalonate pathway, archaea (M00849)
* Bacterioruberin biosynthesis, archaea, lycopene => bacterioruberin (M01041)

Related pathways:
* Glycolysis / Gluconeogenesis; Citrate cycle (TCA cycle); Pentose phosphate pathway; Ascorbate and aldarate metabolism; Steroid biosynthesis; Ubiquinone and other terpenoid-quinone biosynthesis; Arginine biosynthesis; Purine metabolism; Alanine, aspartate and glutamate metabolism; Glycine, serine and threonine metabolism; Monobactam biosynthesis; Cysteine and methionine metabolism; Valine, leucine and isoleucine degradation; Valine, leucine and isoleucine biosynthesis; Lysine biosynthesis; Carbapenem biosynthesis; Histidine metabolism; Tryptophan metabolism; Phenylalanine, tyrosine and tryptophan biosynthesis; Novobiocin biosynthesis; Cyanoamino acid metabolism; Starch and sucrose metabolism; Streptomycin biosynthesis; Glycerophospholipid metabolism; alpha-Linolenic acid metabolism; Glyoxylate and dicarboxylate metabolism; Butanoate metabolism; Riboflavin metabolism; Pantothenate and CoA biosynthesis; Porphyrin metabolism; Terpenoid backbone biosynthesis; Carotenoid biosynthesis; Sesquiterpenoid and triterpenoid biosynthesis; Biosynthesis of various plant secondary metabolites
